Cationic antimicrobial peptide (CAMP) resistance - Pseudomonas sp. AN-1
KEGG pathway psao01503
Organism: Pseudomonas sp. AN-1 (Prokaryotes > Bacteria > other Gammaproteobacteria > Pseudomonas)
Derived from the reference map by orthology, which does not show that the pathway is active here.
Only part of this genome's gene assignments is listed here.
Class: Human Diseases > Drug resistance: antimicrobial

[Interactions and regulation (reference wiring, genes placed by orthology)]
  lpxA activates KDO2-lipid A.

[Genes]
  lpxA (SK095_00195): (GenBank) acyl-ACP--UDP-N-acetylglucosamine O-acyltransferase [K00677; EC 2.3.1.129]
  SK095_11865: N-acetylmuramoyl-L-alanine amidase [K01448; EC 3.5.1.28]
  SK095_12925: efflux RND transporter periplasmic adaptor subunit [K03585]
  SK095_14005: thiol:disulfide interchange protein DsbA\/DsbL [K03673; EC 1.8.4.15]
  SK095_10535: peptidylprolyl isomerase [K03767; EC 5.2.1.8]
  SK095_20710: DegQ family serine endoprotease [K04771; EC 3.4.21.107]
